EColiCore2 (ECC2) (klamt-lab/CommModelPy): genome-scale metabolic model of an organism or community that the file does not name
File ecolicore2double_model.xml in the GitHub repository klamt-lab/CommModelPy.

The model has 2211 reactions, 1398 metabolites and 0 genes. Metabolites by compartment: internal_Species 972, exchange 423, exchg 3.
The model file names no subsystems; reactions are grouped by the subsystem or pathway that their identifiers have in BiGG, VMH, KEGG or MetaCyc, so a group may be only a fragment of its pathway.

Subsystems (reactions, genes):
- Reactions with no subsystem: 934, 0
- Transport: 846, 0
- Exchange and demand reactions: 431, 0

Biomass reaction Ec biomass iJO1366 core 53p95M: 0.000223 10-Formyltetrahydrofolate + 2.6e-05 [2Fe-2S]iron-sulfurcluster + 0.000223 2-Octaprenyl-6-hydroxyphenol + 0.00026 [4Fe-4S]iron-sulfurcluster + 0.51369 L-Alanine + 0.000223 S-Adenosyl-L-methionine + 0.29579 L-Arginine + 0.24105 L-Asparagine + 0.24105 L-Aspartate + 54.1248 ATP + 0.000122 bis-molybdopteringuaninedinucleotide + 2e-06 Biotin + 0.005205 Calcium + 0.005205 Chloride + 0.000576 CoenzymeA + 2.5e-05 Co2+ + 0.13351 CTP + 0.000709 Cu2+ + 0.09158 L-Cysteine + 0.026166 dATP + 0.027017 dCTP + 0.027017 dGTP + 0.026166 dTTP + 0.000223 Flavinadeninedinucleotideoxidized + 0.006715 Fe2+ + 0.007808 Fe3+ + 0.26316 L-Glutamine + 0.26316 L-Glutamate + 0.61264 Glycine + 0.2151 GTP + 48.6015 H2O + 0.094738 L-Histidine + 0.29053 L-Isoleucine + 0.19519 potassium + 0.45053 L-Leucine + 0.34316 L-Lysine + 0.15369 L-Methionine + 0.008675 magnesium + 0.000223 5,10-Methylenetetrahydrofolate + 0.000691 Mn2+ + 7e-06 Molybdate + 0.001831 Nicotinamideadeninedinucleotide + 0.000447 Nicotinamideadeninedinucleotidephosphate + 0.013013 Ammonium + 0.000323 nickel + 0.017868 phosphatidylethanolamine(dihexadecanoyl,n-C16:0) + 0.054154 phosphatidylethanolamine(dihexadec-9enoyl,n-C16:1) + 0.18527 L-Phenylalanine + 0.000223 Protoheme + 0.22106 L-Proline + 0.000223 Pyridoxal5#-phosphate + 0.000223 Riboflavin + 0.21579 L-Serine + 0.000223 Siroheme + 0.004338 Sulfate + 0.000223 5,6,7,8-Tetrahydrofolate + 0.000223 Thiaminediphosphate + 0.25369 L-Threonine + 0.056843 L-Tryptophan + 0.1379 L-Tyrosine + 5.5e-05 Undecaprenyldiphosphate + 0.1441 UTP + 0.42316 L-Valine + 0.000341 Zinc + 0.019456 KDO(2)-lipidIV(A) + 0.013894 twodisacharidelinkedmureinunits,pentapeptidecrosslinkedtetrapeptide(A2pm-D-ala)(middleofchain) + 0.045946 phosphatidylethanolamine(dihexadecanoyl,n-C16:0) + 0.02106 phosphatidylethanolamine(dihexadec-9enoyl,n-C16:1) => 53.95 ADP + 53.95 H+ + 53.9457 Phosphate + 0.7739 Diphosphate

Biomass reaction Ec biomass iJO1366 core 53p95M: 0.000223 10-Formyltetrahydrofolate + 2.6e-05 [2Fe-2S]iron-sulfurcluster + 0.000223 2-Octaprenyl-6-hydroxyphenol + 0.00026 [4Fe-4S]iron-sulfurcluster + 0.51369 L-Alanine + 0.000223 S-Adenosyl-L-methionine + 0.29579 L-Arginine + 0.24105 L-Asparagine + 0.24105 L-Aspartate + 54.1248 ATP + 0.000122 bis-molybdopteringuaninedinucleotide + 2e-06 Biotin + 0.005205 Calcium + 0.005205 Chloride + 0.000576 CoenzymeA + 2.5e-05 Co2+ + 0.13351 CTP + 0.000709 Cu2+ + 0.09158 L-Cysteine + 0.026166 dATP + 0.027017 dCTP + 0.027017 dGTP + 0.026166 dTTP + 0.000223 Flavinadeninedinucleotideoxidized + 0.006715 Fe2+ + 0.007808 Fe3+ + 0.26316 L-Glutamine + 0.26316 L-Glutamate + 0.61264 Glycine + 0.2151 GTP + 48.6015 H2O + 0.094738 L-Histidine + 0.29053 L-Isoleucine + 0.19519 potassium + 0.45053 L-Leucine + 0.34316 L-Lysine + 0.15369 L-Methionine + 0.008675 magnesium + 0.000223 5,10-Methylenetetrahydrofolate + 0.000691 Mn2+ + 7e-06 Molybdate + 0.001831 Nicotinamideadeninedinucleotide + 0.000447 Nicotinamideadeninedinucleotidephosphate + 0.013013 Ammonium + 0.000323 nickel + 0.017868 phosphatidylethanolamine(dihexadecanoyl,n-C16:0) + 0.054154 phosphatidylethanolamine(dihexadec-9enoyl,n-C16:1) + 0.18527 L-Phenylalanine + 0.000223 Protoheme + 0.22106 L-Proline + 0.000223 Pyridoxal5#-phosphate + 0.000223 Riboflavin + 0.21579 L-Serine + 0.000223 Siroheme + 0.004338 Sulfate + 0.000223 5,6,7,8-Tetrahydrofolate + 0.000223 Thiaminediphosphate + 0.25369 L-Threonine + 0.056843 L-Tryptophan + 0.1379 L-Tyrosine + 5.5e-05 Undecaprenyldiphosphate + 0.1441 UTP + 0.42316 L-Valine + 0.000341 Zinc + 0.019456 KDO(2)-lipidIV(A) + 0.013894 twodisacharidelinkedmureinunits,pentapeptidecrosslinkedtetrapeptide(A2pm-D-ala)(middleofchain) + 0.045946 phosphatidylethanolamine(dihexadecanoyl,n-C16:0) + 0.02106 phosphatidylethanolamine(dihexadec-9enoyl,n-C16:1) => 53.95 ADP + 53.95 H+ + 53.9457 Phosphate + 0.7739 Diphosphate